Organism: Mus musculus
Category: Metabolic
Propagated by homology from PW040777

Summary:
A triglyceride (TG, triacylglycerol, TAG, or triacylglyceride) is an ester derived from glycerol and three fatty acids. Triglycerides are the main constituents of body fat in humans and other animals, as well as vegetable fat. They are also present in the blood to enable the bidirectional transference of adipose fat and blood glucose from the liver, and are a major component of human skin oils (Wikipedia). De novo biosynthesis of triglycerides is also known as the phosphatidic acid pathway, and it is mainly associated with the liver and adipose tissue. All membrane-localized enzymes are coloured dark green in the image. First, dihydroxyacetone phosphate (or glycerone phosphate) from glycolysis is used by the cytosolic enzyme glycerol-3-phosphate dehydrogenase [NAD(+)] to synthesize sn-glycerol 3-phosphate. Second, the mitochondrial outer membrane enzyme glycerol-3-phosphate acyltransferase esterifies an acyl-group to the sn-1 position of sn-glycerol 3-phosphate to form 1-acyl-sn-glycerol 3-phosphate (lysophosphatidic acid or LPA). The next three steps are localized to the endoplasmic reticulum membrane. The enzyme 1-acyl-sn-glycerol-3-phosphate acyltransferase converts LPA into phosphatidic acid (1,2-diacyl-sn-glycerol 3-phosphate) by esterifying an acyl-group to the sn-2 position of the glycerol backbone. Next, magnesium-dependent phosphatidate phosphatase catalyzes the conversion of phosphatidic acid into diacylglycerol. Last, the enzyme diacylglycerol O-acyltransferase synthesizes triacylglycerol from diacylglycerol and a fatty acyl-CoA.

Proteins:
Diacylglycerol O-acyltransferase 1 (Dgat1, Q9Z2A7); Glycerol-3-phosphate acyltransferase 1, mitochondrial (Gpam, Q61586); Phosphatidate phosphatase LPIN1 (Lpin1, Q91ZP3); 1-acyl-sn-glycerol-3-phosphate acyltransferase beta (Agpat2, Q8K3K7); Glycerol-3-phosphate dehydrogenase [NAD(+)], cytoplasmic (Gpd1, P13707)

Metabolites:
Coenzyme A; DG(i-20:0/12:0/0:0); Dihydroxyacetone phosphate; Glycerol 3-phosphate; Hydrogen Ion; Isoeicosanoyl-CoA; LPA(i-20:0/0:0); Lauroyl-CoA; NAD; NADH; PA(i-20:0/12:0); Phosphate; Stearoyl-CoA; TG(i-20:0/12:0/18:0); Water

Steps:
1. NADH + Dihydroxyacetone phosphate + Hydrogen Ion => NAD + Glycerol 3-phosphate; catalysed by Glycerol-3-phosphate dehydrogenase [NAD(+)], cytoplasmic (Gpd1)
2. Isoeicosanoyl-CoA + Glycerol 3-phosphate => Coenzyme A + LPA(i-20:0/0:0); catalysed by Glycerol-3-phosphate acyltransferase 1, mitochondrial (Gpam)
3. Transport: LPA(i-20:0/0:0) [Mitochondrial Outer Membrane] => LPA(i-20:0/0:0) [Endoplasmic Reticulum Membrane]
4. LPA(i-20:0/0:0) + Lauroyl-CoA => Coenzyme A + PA(i-20:0/12:0); catalysed by 1-acyl-sn-glycerol-3-phosphate acyltransferase beta (Agpat2)
5. Water + PA(i-20:0/12:0) => DG(i-20:0/12:0/0:0) + Phosphate; catalysed by Phosphatidate phosphatase LPIN1 (Lpin1)
6. Stearoyl-CoA + DG(i-20:0/12:0/0:0) => Coenzyme A + TG(i-20:0/12:0/18:0); catalysed by Diacylglycerol O-acyltransferase 1 (Dgat1)

Linked pathways:
Glycolysis via Dihydroxyacetone phosphate

References:
PMID 8944226

Pathway: De Novo Triacylglycerol Biosynthesis TG(i-20:0/12:0/18:0) (SMP0103703, PW104743)